Redox Metabolism in an organism or community that the file does not name
Subsystem of PS (uditakankananonononono/mega27-02-virtual-cell), a genome-scale metabolic model of an organism or community that the file does not name. It holds 4 reactions and 2 genes.
The model file names no subsystems; reactions are grouped by the subsystem or pathway that their identifiers have in BiGG, VMH, KEGG or MetaCyc, so a group may be only a fragment of its pathway.

- 2 H+ [cytosol] + Menaquinol 8 [cytosol] + 0.5 O2 [cytosol] -> H2O [cytosol] + 2 H+ [extracellular space] + Menaquinone 8 [cytosol]. CYTBD2, encoded by Dsui_0584.
- Ethanolamine + Reduced FMN + O2 -> Acetaldehyde + FMN C17H19N4O9P + Nitrite + 6 H+ in the cytosol. Nitronate Monooxygenase, no gene assigned.
- Carboxymycobactin T (R=8 carbon, final carbon is carboxyl group) [cytosol] + Iron (Fe3+) [extracellular space] -> Iron(III) chelated carboxymycobactin T (R=8 carbon, final carbon is carboxyl group) [cytosol]. CMCBTFL, encoded by Dsui_1773.
- Iron(III) chelated carboxymycobactin T (R=8 carbon, final carbon is carboxyl group) -> Carboxymycobactin T (R=8 carbon, final carbon is carboxyl group) + Iron (Fe3+) + H+ in the cytosol. CMCBTFU, encoded by Dsui_1773.